One subsystem of Genome-scale model of Yarrowia lipolytica W29 (yhong075-sketch/iyali26_gem), a genome-scale metabolic model of Yarrowia lipolytica: 4 reactions and 1 gene.

1. bicarbonate formation, EC 4.2.1.1
   H2O + CO2 <=> H+_p+1 + bicarbonate  (mitochondria)

2. bicarbonate formation, EC 4.2.1.1
   H2O + CO2 <=> H+_p+1 + bicarbonate  (cytoplasm)
   Genes: YALI1_F28274g

3. carbonate hydro-lyase (carbon-dioxide-forming); carbonic acid hydro-lyase, EC 4.2.1.1
   H+_p+1 + bicarbonate <=> H2O + CO2  (cytoplasm)
   Genes: YALI1_F28274g

4. bicarbonate formation, EC 4.2.1.1
   H2O + CO2 => H+_p+1 + bicarbonate  (extracellular) Closed in the default model.

Subsystem: Nitrogen metabolism